Lysine metabolism in Bacillus cereus m1293
Subsystem of AGORA2 Bacillus cereus m1293, a genome-scale metabolic model of Bacillus cereus m1293, version 2.01. It holds 17 reactions and 33 genes.

1. 3-aminobutyryl-CoA ammonia-lyase, EC 4.3.1.14
   L-3-Aminobutyryl-CoA + H+ => crotonoyl-CoA(4-) + Ammonium  (cytosol)
   Genes: WP_000675898.1

2. Lysine biosynthesis AAA pathway 2/AcetylCoA to Lysine
   N2-Acetyl-L-aminoadipyl-delta-phosphate + NADPH => N2-Acetyl-L-aminoadipate semialdehyde + NADP+ + phosphate  (cytosol)
   Genes: BCERE0001_RS17360 or WP_000414848.1 or BCERE0001_RS10600 or WP_001290626.1

3. N2-(D-1-carboxylethyl)-L-lysine:NADP+ oxidoreductase (L-lysine-forming)
   H2O + Lysopine + NADP+ <=> H+ + L-lysine + NADPH + Pyruvate  (cytosol)
   Genes: WP_000027256.1 or BCERE0001_RS13980 or BCERE0001_RS19495 or WP_000360709.1 or WP_000956262.1 or BCERE0001_RS00970

4. Lysine 2,3-aminomutase (EC 5.4.3.2)
   L-lysine <=> (3S)-3,6-Diaminohexanoate  (cytosol)
   Genes: BCERE0001_RS11200 or WP_000902136.1

5. lysine decarboxylase, EC 4.1.1.18
   H+ + L-lysine => 1,5-Diaminopentane + CO2  (cytosol)
   Genes: WP_000084881.1 or BCERE0001_RS18635 or WP_001075268.1

6. L-lysine:oxygen 6-oxidoreductase (deaminating)
   H2O + L-lysine + O2 => L-allysine + Hydrogen peroxide + Ammonium  (cytosol)
   Genes: BCERE0001_RS13405

7. N6-(L-1,3-Dicarboxypropyl)-L-lysine:NAD+ oxidoreductase
   H2O + NAD+ + L-saccharopinate(1-) <=> L-allysine + L-glutamate + H+ + NADH  (cytosol)
   Genes: WP_000862149.1

8. L,L-diaminopimelate aminotransferase (irreversible)
   L-glutamate + H2O + H+ + 2,3,4,5-Tetrahydrodipicolinate => LL-2,6-Diaminoheptanedioate + 2-Oxoglutarate  (cytosol)
   Genes: 526973.3.5240.peg

9. diaminopimelate epimerase, EC 5.1.1.7
   LL-2,6-Diaminoheptanedioate <=> meso-2,6-Diaminoheptanedioate  (cytosol)
   Genes: WP_000077414.1 or BCERE0001_RS23785 or WP_000370319.1

10. diaminopimelate decarboxylase, EC 4.1.1.20
   meso-2,6-Diaminoheptanedioate + H+ => CO2 + L-lysine  (cytosol)
   Genes: 526973.3.3655_22.peg or 526973.3.4411_21.peg

11. Acetyl-L,L-diaminopimelate aminotransferase, EC 2.6.1.-
   2-Oxoglutarate + N6-Acetyl-LL-2,6-diaminoheptanedioate <=> N Acetyl L 2 amino 6 oxopimelate + L-glutamate  (cytosol)
   Genes: 526973.3.5241.peg

12. 4-hydroxy-tetrahydrodipicolinate synthase
   L-Aspartate 4-semialdehyde + Pyruvate <=> 4-hydroxy-tetrahydrodipicolinate + H2O + H+  (cytosol)
   Genes: 526973.3.5010.peg

13. 4-hydroxy-tetrahydrodipicolinate reductase
   4-hydroxy-tetrahydrodipicolinate + H+ + NADH <=> H2O + NAD+ + 2,3,4,5-Tetrahydrodipicolinate  (cytosol)
   Genes: 526973.3.2871.peg

14. D-2,6-Diaminohexanoic acid 5,6-aminomutase
   D-lysine <=> 2,5-Diaminohexanoate  (cytosol)
   Genes: WP_000712926.1 or WP_000673244.1

15. N-acetyl-L,L-diaminopimelate deacetylase irreversible
   H2O + N6-Acetyl-LL-2,6-diaminoheptanedioate => LL-2,6-Diaminoheptanedioate + Acetate  (cytosol)
   Genes: 526973.3.824_17.peg

16. D-Lysine:2-oxocarboxylate aminotransferase
   2-Oxocarboxylate + D-lysine <=> 6-amino-2-oxohexanoic acid + D-Amino acid + H+  (cytosol)
   Genes: WP_000648366.1 or WP_001998631.1

17. rxn01421
   2-oxoadipate(2-) + NAD+ + Ammonium <=> 2-aminomuconate(2-) + H2O + H+ + NADH  (cytosol)
   Genes: WP_000259550.1